long-chain fatty acid activation in an organism or community that the file does not name
Subsystem of 370_genome (pavan-kumar-s/community_modelling), a genome-scale metabolic model of an organism or community that the file does not name. It holds 33 reactions and 4 genes.

reaction | equation | compartment | EC | gene rule | PMID
rxn00873_c0: Butanoate:CoA ligase (AMP-forming) | ATP + CoA + Butyrate => H+ + AMP + PPi + Butyryl-CoA | cytosol | 6.2.1.3 | NODE_1_938702_936915 or NODE_1_547696_545921 or NODE_2_264072_262264 or NODE_3_23085_24905 | -
rxn00947_c0: Palmitate:CoA ligase (AMP-forming) | ATP + CoA + Palmitate => H+ + AMP + PPi + Palmitoyl-CoA | cytosol | 6.2.1.3 | NODE_1_938702_936915 or NODE_1_547696_545921 or NODE_2_264072_262264 or NODE_3_23085_24905 | -
rxn05247_c0: FACOAL140(ISO) | ATP + CoA + fa1 => AMP + PPi + fa1coa | cytosol | 6.2.1.3 | NODE_1_938702_936915 or NODE_1_547696_545921 or NODE_2_264072_262264 or NODE_3_23085_24905 | -
rxn05248_c0: FACOAL150(anteiso) | ATP + CoA + fa4 => AMP + PPi + fa4coa | cytosol | 6.2.1.3 | NODE_1_938702_936915 or NODE_1_547696_545921 or NODE_2_264072_262264 or NODE_3_23085_24905 | -
rxn05249_c0: FACOAL150(ISO) | ATP + CoA + fa3 => AMP + PPi + fa3coa | cytosol | 6.2.1.3 | NODE_1_938702_936915 or NODE_1_547696_545921 or NODE_2_264072_262264 or NODE_3_23085_24905 | -
rxn05250_c0: FACOAL160(ISO) | ATP + CoA + fa6 => AMP + PPi + fa6coa | cytosol | 6.2.1.3 | NODE_1_938702_936915 or NODE_1_547696_545921 or NODE_2_264072_262264 or NODE_3_23085_24905 | -
rxn05251_c0: FACOAL170(anteiso) | ATP + CoA + fa12 => AMP + PPi + fa12coa | cytosol | 6.2.1.3 | NODE_1_938702_936915 or NODE_1_547696_545921 or NODE_2_264072_262264 or NODE_3_23085_24905 | -
rxn05252_c0: FACOAL170(ISO) | ATP + CoA + fa11 => AMP + PPi + fa11coa | cytosol | 6.2.1.3 | NODE_1_938702_936915 or NODE_1_547696_545921 or NODE_2_264072_262264 or NODE_3_23085_24905 | -
rxn05736_c0: acyl-coenzyme A ligase | ATP + CoA + Myristic acid => H+ + AMP + PPi + Myristoyl-CoA | cytosol | 6.2.1.3 | NODE_1_938702_936915 or NODE_1_547696_545921 or NODE_2_264072_262264 or NODE_3_23085_24905 | -
rxn08448_c0: fatty-acid-CoA ligase (decanoate transport via vectoral Co-A coupling) | ATP [cytosol] + CoA [cytosol] + H+ [extracellular space] + Decanoate [extracellular space] => 2 H+ [cytosol] + AMP [cytosol] + PPi [cytosol] + Decanoyl-CoA [cytosol] | several | 6.2.1.3 | NODE_1_938702_936915 or NODE_1_547696_545921 or NODE_2_264072_262264 or NODE_3_23085_24905 | -
rxn08449_c0: fatty-acid-CoA ligase (dodecanoate transport via vectoral Co-A coupling) | ATP [cytosol] + CoA [cytosol] + H+ [extracellular space] + ddca [extracellular space] => 2 H+ [cytosol] + AMP [cytosol] + PPi [cytosol] + Lauroyl-CoA [cytosol] | several | 6.2.1.3 | NODE_1_938702_936915 or NODE_1_547696_545921 or NODE_2_264072_262264 or NODE_3_23085_24905 | -
rxn08450_c0: fatty-acid-CoA ligase (tetradecanoate transport via vectoral Co-A coupling) | ATP [cytosol] + CoA [cytosol] + H+ [extracellular space] + Myristic acid [extracellular space] => 2 H+ [cytosol] + AMP [cytosol] + PPi [cytosol] + Myristoyl-CoA [cytosol] | several | 6.2.1.3 | NODE_1_938702_936915 or NODE_1_547696_545921 or NODE_2_264072_262264 or NODE_3_23085_24905 | -
rxn08451_c0: fatty-acid-CoA ligase (tetradecenoate transport via vectoral Co-A coupling) | ATP [cytosol] + CoA [cytosol] + H+ [extracellular space] + tetradecenoate [extracellular space] => H+ [cytosol] + AMP [cytosol] + PPi [cytosol] + Tetradecenoyl-CoA [cytosol] | several | 6.2.1.3 | NODE_1_938702_936915 or NODE_1_547696_545921 or NODE_2_264072_262264 or NODE_3_23085_24905 | -
rxn08452_c0: fatty-acid-CoA ligase (hexadecanoate transport via vectoral Co-A coupling) | ATP [cytosol] + CoA [cytosol] + H+ [extracellular space] + Palmitate [extracellular space] => 2 H+ [cytosol] + AMP [cytosol] + PPi [cytosol] + Palmitoyl-CoA [cytosol] | several | 6.2.1.3 | NODE_1_938702_936915 or NODE_1_547696_545921 or NODE_2_264072_262264 or NODE_3_23085_24905 | -
rxn08453_c0: fatty-acid-CoA ligase (hexadecenoate transport via vectoral Co-A coupling) | ATP [cytosol] + CoA [cytosol] + H+ [extracellular space] + hexadecenoate [extracellular space] => H+ [cytosol] + AMP [cytosol] + PPi [cytosol] + Hexadecenoyl-CoA [cytosol] | several | 6.2.1.3 | NODE_1_938702_936915 or NODE_1_547696_545921 or NODE_2_264072_262264 or NODE_3_23085_24905 | -
rxn08454_c0: fatty-acid-CoA ligase (octadecanoate transport via vectoral Co-A coupling) | ATP [cytosol] + CoA [cytosol] + H+ [extracellular space] + ocdca [extracellular space] => 2 H+ [cytosol] + AMP [cytosol] + PPi [cytosol] + strcoa [cytosol] | several | 6.2.1.3 | NODE_1_938702_936915 or NODE_1_547696_545921 or NODE_2_264072_262264 or NODE_3_23085_24905 | -
rxn08455_c0: fatty-acid-CoA ligase (octadecenoate transport via vectoral Co-A coupling) | ATP [cytosol] + CoA [cytosol] + H+ [extracellular space] + octadecenoate [extracellular space] => H+ [cytosol] + AMP [cytosol] + PPi [cytosol] + Octadecenoyl-CoA [cytosol] | several | 6.2.1.3 | NODE_1_938702_936915 or NODE_1_547696_545921 or NODE_2_264072_262264 or NODE_3_23085_24905 | -
rxn08456_c0: fatty-acid-CoA ligase (hexanoate transport via vectoral Co-A coupling) | ATP [cytosol] + CoA [cytosol] + H+ [extracellular space] + Hexanoate [extracellular space] => 2 H+ [cytosol] + AMP [cytosol] + PPi [cytosol] + Hexanoyl-CoA [cytosol] | several | 6.2.1.3 | NODE_1_938702_936915 or NODE_1_547696_545921 or NODE_2_264072_262264 or NODE_3_23085_24905 | -
rxn08457_c0: fatty-acid-CoA ligase (octanoate transport via vectoral Co-A coupling) | ATP [cytosol] + CoA [cytosol] + H+ [extracellular space] + octanoate [extracellular space] => 2 H+ [cytosol] + AMP [cytosol] + PPi [cytosol] + Octanoyl-CoA [cytosol] | several | 6.2.1.3 | NODE_1_938702_936915 or NODE_1_547696_545921 or NODE_2_264072_262264 or NODE_3_23085_24905 | -
rxn09444_c0: octanoyl-CoA ligase | ATP + CoA + octanoate => H+ + AMP + PPi + Octanoyl-CoA | cytosol | 6.2.1.3 | NODE_1_938702_936915 or NODE_1_547696_545921 or NODE_2_264072_262264 or NODE_3_23085_24905 | -
rxn09447_c0: fatty-acid--CoA ligase (octadecynoate) | ATP + CoA + octadecynoate => AMP + PPi + Octadecynoyl-CoA | cytosol | 6.2.1.3 | NODE_1_938702_936915 or NODE_1_547696_545921 or NODE_2_264072_262264 or NODE_3_23085_24905 | -
rxn09449_c0: acyl-coenzyme A ligase | ATP + CoA + ocdca => H+ + AMP + PPi + strcoa | cytosol | 6.2.1.3 | NODE_1_938702_936915 or NODE_1_547696_545921 or NODE_2_264072_262264 or NODE_3_23085_24905 | -
rxn09452_c0: acyl-coenzyme A ligase | ATP + CoA + ddca => H+ + AMP + PPi + Lauroyl-CoA | cytosol | 6.2.1.3 | NODE_1_938702_936915 or NODE_1_547696_545921 or NODE_2_264072_262264 or NODE_3_23085_24905 | -
rxn09453_c0: fatty-acid--CoA ligase (decanoate), peroxisomal | ATP + CoA + Decanoate => H+ + AMP + PPi + Decanoyl-CoA | cytosol | 6.2.1.3 | NODE_1_938702_936915 or NODE_1_547696_545921 or NODE_2_264072_262264 or NODE_3_23085_24905 | -
rxn10019_c0: fatty-acid--CoA ligase (Iso-C16:1) | ATP + CoA + Fatty acid (Iso-C16:1) <=> H+ + AMP + PPi + Iso-C16:1 CoA | cytosol | 6.2.1.3 | NODE_1_938702_936915 or NODE_1_547696_545921 or NODE_2_264072_262264 or NODE_3_23085_24905 | -
rxn10020_c0: fatty-acid--CoA ligase (anteiso-C17:1) | ATP + CoA + Fatty acid (Anteiso-C17:1) <=> H+ + AMP + PPi + Anteiso-C17:1 CoA | cytosol | 6.2.1.3 | NODE_1_938702_936915 or NODE_1_547696_545921 or NODE_2_264072_262264 or NODE_3_23085_24905 | -
rxn10021_c0: fatty-acid--CoA ligase (Iso-C17:1) | ATP + CoA + Fatty acid (Iso-C17:1) <=> H+ + AMP + PPi + Iso-C17:1 CoA | cytosol | 6.2.1.3 | NODE_1_938702_936915 or NODE_1_547696_545921 or NODE_2_264072_262264 or NODE_3_23085_24905 | -
rxn10404_c0: fatty-acid--CoA ligase (Iso-C14:0) | ATP + CoA + fa1 => AMP + PPi + Iso-C14:0 CoA | cytosol | 6.2.1.3 | NODE_1_938702_936915 or NODE_1_547696_545921 or NODE_2_264072_262264 or NODE_3_23085_24905 | -
rxn10405_c0: fatty-acid--CoA ligase (anteiso-C15:0) | ATP + CoA + fa4 => AMP + PPi + Anteiso-C15:0 CoA | cytosol | 6.2.1.3 | NODE_1_938702_936915 or NODE_1_547696_545921 or NODE_2_264072_262264 or NODE_3_23085_24905 | -
rxn10406_c0: fatty-acid--CoA ligase (Iso-C15:0) | ATP + CoA + fa3 => AMP + PPi + Iso-C15:0 CoA | cytosol | 6.2.1.3 | NODE_1_938702_936915 or NODE_1_547696_545921 or NODE_2_264072_262264 or NODE_3_23085_24905 | -
rxn10407_c0: fatty-acid--CoA ligase (Iso-C16:0) | ATP + CoA + fa6 => AMP + PPi + Iso-C16:0 CoA | cytosol | 6.2.1.3 | NODE_1_938702_936915 or NODE_1_547696_545921 or NODE_2_264072_262264 or NODE_3_23085_24905 | -
rxn10409_c0: fatty-acid--CoA ligase (Iso-C17:0) | ATP + CoA + fa11 => AMP + PPi + Iso-C17:0 CoA | cytosol | 6.2.1.3 | NODE_1_938702_936915 or NODE_1_547696_545921 or NODE_2_264072_262264 or NODE_3_23085_24905 | -
rxn12282_c0: acyl coa transferase (c18:1(c9)) | ATP + CoA + Oleate => H+ + AMP + PPi + cis-octadec-9-enoyl-coa | cytosol | 6.2.1.3 | NODE_1_938702_936915 or NODE_1_547696_545921 or NODE_2_264072_262264 or NODE_3_23085_24905 | -

Genes: NODE_1_938702_936915, NODE_1_547696_545921, NODE_2_264072_262264, NODE_3_23085_24905